One subsystem of Path2Models BMID000000140875, a genome-scale metabolic model of Aeromonas salmonicida (strain A449): 3 reactions and 3 genes.
The model assigns no subsystems; reactions are grouped by the KEGG pathway of their KEGG reaction, so a group may be only a fragment of its pathway. Arrows are two-way because the pipeline did not curate directions.

- 3-methyl-2-oxobutanoate + L-glutamate <=> L-valine zwitterion + 2-oxoglutarate in the intracellular. L-Valine:2-oxoglutarate aminotransferase (EC 2.6.1.42, 2.6.1.6), encoded by ASA_0121 or ASA_0012 or ASA_1684.
- 2-oxoglutarate + L-isoleucine zwitterion <=> (S)-3-methyl-2-oxovalerate + L-glutamate in the intracellular. L-Isoleucine:2-oxoglutarate aminotransferase (EC 2.6.1.42, 2.6.1.67), encoded by ASA_0121.
- 4-methyl-2-oxopentanoate + L-glutamate <=> L-leucine zwitterion + 2-oxoglutarate in the intracellular. L-Leucine:2-oxoglutarate aminotransferase (EC 2.6.1.42, 2.6.1.6, 2.6.1.67), encoded by ASA_0121.

Genes: ASA_0121, ASA_0012, ASA_1684

Subsystem: Glucosinolate biosynthesis